ModelinRefCondition_2pglyc_c (bgoli/cbmpy-dev): Oxidative Phosphorylation
Organism: an organism or community that the file does not name
16 reactions.
The model file names no subsystems; reactions are grouped by the subsystem or pathway that their identifiers have in BiGG, VMH, KEGG or MetaCyc, so a group may be only a fragment of its pathway.

1. ATP synthase (four protons for one ATP) (periplasm) (ATPS4rpp), EC 3.6.3.14
   3 ADP [cytosol] + 3 Phosphate [cytosol] + 14 H+ [periplasm] => 3 ATP [cytosol] + 11 H+ [cytosol] + 3 H2O [cytosol]

2. NAD(P)H dehydrogenase (plastoquinone-8 & 3 protons) (tilacoide) (NDH1_1u)
   4 H+ [cytosol] + NADPH [cytosol] + Plastoquinone [thylakoid lumen] => NADP+ [cytosol] + 3 H+ [thylakoid lumen] + Plastoquinol [thylakoid lumen]

3. NAD transhydrogenase (NADTRHD), EC 1.6.1.1, 1.6.1.2, 1.6.1.3
   NAD+ + NADPH => NADH + NADP+  (cytosol)

4. thioredoxin reductase (NADPH) (TRDR), EC 1.6.4.5, 1.8.1.9
   H+ + NADPH + Oxidized thioredoxin => NADP+ + Reduced thioredoxin  (cytosol)

5. NAD(P)H dehydrogenase (plastoquinone-8 & 3 protons) (tilacoide) (NDH1_2u)
   4 H+ [cytosol] + NADH [cytosol] + Plastoquinone [thylakoid lumen] => NAD+ [cytosol] + 3 H+ [thylakoid lumen] + Plastoquinol [thylakoid lumen]

6. Succinate dehyrdogenase (SUCD4)
   Ubiquinone-8 [cytosol] + FADH2 [extracellular space] <=> Ubiquinol-8 [cytosol] + FAD [cytosol]

7. ATP synthetase(u) (ATPSu)
   3 ADP [cytosol] + 3 Phosphate [cytosol] + 14 H+ [thylakoid lumen] => 3 ATP [cytosol] + 11 H+ [cytosol] + 3 H2O [cytosol]

8. NADH dehydrogenase 2 (plastoquinone-8) (tilacoide) (NDH2_syn)
   H+ [cytosol] + NADH [cytosol] + Plastoquinone [thylakoid lumen] => NAD+ [cytosol] + Plastoquinol [thylakoid lumen]

9. NADH dehydrogenase (ubiquinone-8 ) (NADH5)
   H+ + NADH + Ubiquinone-8 => NAD+ + Ubiquinol-8  (cytosol)

10. NAD(P)H dehydrogenase (plastoquinone-8 & 3 protons) (periplasm) (NDH1_1p)
   4 H+ [cytosol] + NADPH [cytosol] + Plastoquinone [periplasm] => NADP+ [cytosol] + 3 H+ [periplasm] + Plastoquinol [periplasm]

11. cytochrome b6/f complex periplasm (CBFC2pp)
   2 H+ [cytosol] + Plastoquinol [periplasm] + 2 Ferricytochrome c6 [periplasm] => 4 H+ [periplasm] + Plastoquinone [periplasm] + 2 Ferrocytochrome c6 [periplasm]

12. cytochrome c oxidase, synechocystis (2 protons) (CYO1bpp_syn)
   4 H+ [cytosol] + 2 Ferrocytochrome c6 [periplasm] + 0.5 O2 [periplasm] => 2 H+ [periplasm] + 2 Ferricytochrome c6 [periplasm] + H2O [periplasm]

13. NAD(P)H dehydrogenase (plastoquinone-8 & 3 protons) (periplasm) (NDH1_2p)
   4 H+ [cytosol] + NADH [cytosol] + Plastoquinone [periplasm] => NAD+ [cytosol] + 3 H+ [periplasm] + Plastoquinol [periplasm]

14. cytochrome oxidase bd (plastocianine-8_ 2 protons) (periplasm) (CYTBDpp)
   Plastoquinol + 0.5 O2 => Plastoquinone + H2O  (periplasm)

15. cytochrome b6/f complex periplasm (CBFCpp)
   2 H+ [cytosol] + 2 Plastocyanin(Cu2+) [periplasm] + Plastoquinol [periplasm] => 4 H+ [periplasm] + 2 Plastocyanin(Cu+) [periplasm] + Plastoquinone [periplasm]

16. cytochrome c oxidase, synechocystis (2 protons periplasm) (CYO1b2pp_syn)
   4 H+ [cytosol] + 2 Plastocyanin(Cu+) [periplasm] + 0.5 O2 [periplasm] => 2 H+ [periplasm] + 2 Plastocyanin(Cu2+) [periplasm] + H2O [periplasm]